1290427.3 (emmamglass/PATHGENN): Glycine, serine and threonine metabolism
Organism: Rickettsia prowazekii str. NMRC Madrid E
11 reactions and 12 genes.
The model file names no subsystems; reactions are grouped by the subsystem or pathway that their identifiers have in BiGG, VMH, KEGG or MetaCyc, so a group may be only a fragment of its pathway.
Gene identifiers with a prefix, such as cft:CFF04554_1068, appear to be sequence matches in KEGG and can belong to other species.

1. O-Phospho-L-homoserine phospho-lyase (adding water) (rxn31088_c), EC 4.2.3.1, 4.2.99.2
   O-Phospho-L-homoserine + H2O → L-Threonine + Phosphate  (cytosol)
   Genes: cft:CFF04554_1068

2. L-serine dehydratase (rxn30143_c), EC 4.3.1.19
   L-Threonine → 2-Oxobutyrate + NH3  (cytosol)
   Genes: rpr:RP449

3. Aspartate Kinase (rxn27724_c), EC 2.7.2.4
   L-Aspartate + ATP ⇌ ADP + 4-Phospho-L-aspartate  (cytosol)
   Genes: rpr:RP753

4. Aspartate-Semialdehyde Dehydrogenase (rxn33374_c), EC 1.2.1.11
   NADPH + H+ + 4-Phospho-L-aspartate ⇌ NADP + Phosphate + L-Aspartate4-semialdehyde  (cytosol)
   Genes: rpr:RP316 or kci:CKCE_0405

5. S-Aminomethyldihydrolipoylprotein:(6S)-Tetrahydrofolate Aminomethyltransferase (Ammonia-Forming) (rxn06600_c), EC 2.1.2.10
   S-Aminomethyldihydrolipoylprotein + Tetrahydrofolate ⇌ NH3 + 5-10-Methylenetetrahydrofolate + Dihydrolipolprotein  (cytosol)
   Genes: hwa:HQ_3112A

6. 5,10-Methylenetetrahydrofolate:glycine hydroxymethyltransferase (rxn38130_c), EC 2.1.2.1
   L-Serine + Tetrahydrofolate ⇌ H2O + Glycine + 5-10-Methylenetetrahydrofolate  (cytosol)
   Genes: rpr:RP743

7. 5-aminolevulinate synthase (rxn30135_c), EC 2.3.1.37
   Glycine + H+ + Succinyl-CoA ⇌ CoA + CO2 + 5-Aminolevulinate  (cytosol)
   Genes: rpr:RP841

8. dihydrolipoylprotein:NAD+ oxidoreductase (rxn30386_c), EC 1.8.1.4
   Dihydrolipolprotein + NAD ⇌ Lipoylprotein + NADH + H+  (cytosol)
   Genes: rpr:RP805 or rpo:MA1_02235

9. Cdp-Diacylglycerol:L-Serine 3-Phosphatidyltransferase (rxn06044_c), EC 2.7.8.8
   L-Serine + CDP-diacylglycerol ⇌ CMP + H+ + ps_BS  (cytosol)
   Genes: rpn:H374_8490

10. L-Serine Ammonia-Lyase (rxn32961_c), EC 4.2.1.13, 4.3.1.17, 4.3.1.19
   L-Serine → NH3 + Pyruvate  (cytosol)
   Genes: rpr:RP449

11. Creatine amidinohydrolase (rxn01142_c), EC 3.5.3.3
   Creatine + H2O → Urea + Sarcosine  (cytosol)
   Genes: cfn:CFAL_02435